AGORA2 Pseudomonas putida GB 1: genome-scale metabolic model of Pseudomonas putida GB 1 (version 2.01)
AGORA2 reconstructs the metabolism of human-associated microbes: drafts from KBase/ModelSEED refined with the DEMETER pipeline (Heinken et al. 2023, PMID 36658342).

The model has 1792 reactions, 1518 metabolites and 1043 genes. Metabolites by compartment: cytoplasm 1174, extracellular 172, periplasm 172.
Reactions are grouped by the subsystem they have in other AGORA2 strains.

Subsystems (reactions, genes):
- Transport, periplasmatic: 384, 0
- Exchange/demand reaction: 188, 108
- Glycerophospholipid metabolism: 181, 25
- Fatty acid synthesis: 121, 24
- Nucleotide interconversion: 60, 35
- Valine, leucine, and isoleucine metabolism: 48, 40
- Cell wall biosynthesis: 43, 23
- Arginine and proline metabolism: 37, 48
- Vitamin B12 metabolism: 33, 30
- Lipopolysaccharide biosynthesis: 30, 20
- Glycolysis/gluconeogenesis: 28, 52
- Citric acid cycle: 25, 32
- Folate metabolism: 23, 27
- Glycine, serine, alanine, and threonine metabolism: 23, 43
- Respiration: 23, 24
- Methionine and cysteine metabolism: 22, 36
- Ubiquinone and other terpenoid-quinone biosynthesis: 21, 9
- Pentose phosphate pathway: 21, 19
- Phenylalanine metabolism: 20, 33
- Lysine metabolism: 19, 18
- Histidine metabolism: 19, 35
- Glyoxylate and dicarboxylate metabolism: 19, 34
- Pyruvate metabolism: 18, 36
- Peptide metabolism: 18, 4
- NAD metabolism: 16, 17
- Pyrimidine catabolism: 16, 12
- Tyrosine metabolism: 15, 23
- Biotin metabolism: 15, 10
- Vitamin B2 metabolism: 14, 16
- Terpenoid backbone biosynthesis: 14, 8
- Butanoate metabolism: 13, 17
- Vitamin B6 metabolism: 13, 15
- Drug metabolism: 13, 6
- Thiamine metabolism: 13, 14
- Purine catabolism: 12, 12
- CoA synthesis: 12, 12
- Purine synthesis: 12, 11
- Benzoate degradation: 11, 16
- Glutamate metabolism: 10, 19
- Tryptophan metabolism: 10, 17
- Alanine and aspartate metabolism: 10, 24
- Pyrimidine synthesis: 10, 21
- Fatty acid oxidation: 9, 10
- Starch and sucrose metabolism: 9, 7
- Heme synthesis: 9, 9
- Glutathione metabolism: 8, 10
- Propanoate metabolism: 8, 16
- Aminosugar metabolism: 8, 10
- Urea cycle: 7, 10
- Sulfur metabolism: 7, 17
- Fructose and mannose metabolism: 6, 7
- Beta-alanine metabolism: 5, 19
- Nitrogen metabolism: 5, 3
- Unassigned: 5, 7
- Pentose and glucuronate interconversions: 4, 6
- Nucleotide salvage pathway: 4, 4
- Ascorbate and aldarate metabolism: 4, 3
- Tetrahydrobiopterin metabolism: 4, 4
- Cholesterol metabolism: 3, 2
- Naphthalene degradation: 3, 2
- Others: 3, 7
- Inositol phosphate metabolism: 3, 1
- ROS detoxification: 3, 10
- Polycyclic aromatic hydrocarbon degradation: 2, 2
- Transport, extracellular: 2, 1
- Nucleotide sugar metabolism: 2, 3
- Galactose metabolism: 2, 4
- tRNA Charging: 2, 2
- Selenoamino acid metabolism: 2, 2
- Reactions with no subsystem: 2, 1
- Carbon fixation pathways in prokaryotes: 1, 4
- Phosphonate and phosphinate metabolism: 1, 1
- Aminobenzoate degradation: 1, 4
- Miscellaneous: 1, 1
- Biosynthesis of siderophore group nonribosomal peptides: 1, 3
- Aminophosphonate metabolism: 1, 2
- Oxidative phosphorylation: 1, 1
- Lipoate metabolism: 1, 1